Transport between c and erm in an organism or community that the file does not name
Subsystem of matlab_r5 (LabFisUFV/lista-GEM), a genome-scale metabolic model of an organism or community that the file does not name. It holds 8 reactions.
The model file names no subsystems; reactions are grouped by the subsystem or pathway that their identifiers have in BiGG, VMH, KEGG or MetaCyc, so a group may be only a fragment of its pathway.

reaction | equation | compartment | EC | gene rule | PMID
t_0874: linoleate transport, cytoplasm-endoplasmic reticulum membrane | linoleate [cytoplasm] <-> linoleate [endoplasmic reticulum membrane] | several | - | - | -
t_1766: linoleate transport, cytoplasm-endoplasmic reticulum membrane | linoleate [cytoplasm] <-> linoleate [endoplasmic reticulum membrane] | several | - | - | -
t_0875: linolenate transport, cytoplasm-endoplasmic reticulum membrane | linolenate [cytoplasm] <-> linolenate [endoplasmic reticulum membrane] | several | - | - | -
t_1767: linolenate transport, cytoplasm-endoplasmic reticulum membrane | linolenate [cytoplasm] <-> linolenate [endoplasmic reticulum membrane] | several | - | - | -
t_1763: palmitate transport, cytoplasm-endoplasmic reticulum membrane | palmitate [cytoplasm] <-> palmitate [endoplasmic reticulum membrane] | several | - | - | -
t_1764: stearate transport, cytoplasm-endoplasmic reticulum membrane | stearate [cytoplasm] <-> stearate [endoplasmic reticulum membrane] | several | - | - | -
t_1765: oleate transport, cytoplasm-endoplasmic reticulum membrane | oleate [cytoplasm] <-> oleate [endoplasmic reticulum membrane] | several | - | - | -
t_1768: palmitoleate transport, cytoplasm-endoplasmic reticulum membrane | palmitoleate [cytoplasm] <-> palmitoleate [endoplasmic reticulum membrane] | several | - | - | -